KBase model GCF_000021045.1, a genome-scale metabolic model of Azotobacter vinelandii DJ: subsystems with one or two reactions
The model file names no subsystems; reactions are grouped by the subsystem or pathway that their identifiers have in BiGG, VMH, KEGG or MetaCyc, so a group may be only a fragment of its pathway.

- H2O + Isochorismate -> Pyruvate + 2,3-Dihydroxy-2,3-dihydrobenzoate in the cytosol. Isochorismate pyruvate-hydrolase (EC 3.3.2.1), encoded by AVIN_RS10845 and AVIN_RS00420.
Subsystem: Biosynthesis of siderophore group nonribosomal peptides

- H2O + ATP + GTP + Sulfate <-> Phosphate + PPi + GDP + H+ + APS in the cytosol. Sulfate adenyltransferase, encoded by AVIN_RS05895 and AVIN_RS05900.
- H2S2O3 + O-Acetyl-L-serine + trdrd -> Acetate + H+ + Sulfite + L-Cysteine + trdox in the cytosol. O3-acetyl-L-serine:thiosulfate 2-amino-2-carboxyethyltransferase (reducing, L-cysteine-forming) (EC 2.5.1.47, 2.5.1.49), encoded by AVIN_RS14935.
Subsystem: Cysteine Metabolism

- Glycerol-3-phosphate + Ubiquinone-8 -> Glycerone-phosphate + Ubiquinol-8 in the cytosol. sn-glycerol 3-phosphate:ubiquinone-8 oxidoreductase (EC 1.1.5.3, 1.1.99.5), encoded by AVIN_RS20865.
- Glycerol-3-phosphate + 2-Demethylmenaquinone 8 -> Glycerone-phosphate + 2-Demethylmenaquinol 8 in the cytosol. anaerobic glycerol-3-phosphate dehydrogenase (EC 1.1.5.3, 1.1.99.5), encoded by AVIN_RS20865.
Subsystem: glycerol-3-phosphate to cytochrome bo oxidase electron transfer

- D-Arabinose5-phosphate <-> D-Ribulose5-phosphate in the cytosol. D-arabinose-5-phosphate aldose-ketose-isomerase (EC 5.3.1.13), encoded by AVIN_RS05830.
Subsystem: superpathway of (Kdo)2-lipid A biosynthesis

- H2O + PPi -> 2 Phosphate + H+ in the cytosol. diphosphate phosphohydrolase (EC 3.6.1.1), encoded by AVIN_RS03690.
Subsystem: (aminomethyl)phosphonate degradation

- 2,4-Dihydroxyhept-2-enedioate -> Pyruvate + 4-Oxobutanoate in the cytosol. rxn01203 (EC 4.1.2.-), encoded by AVIN_RS21275.
Subsystem: Tyrosine metabolism

- 3 H+ + kdo2-lipid a + ADP-L-glycero-D-manno-heptose <-> ADP + heptosyl-kdo2-lipidA in the cytosol. heptosyltransferase I (LPS core synthesis) (EC 2.4.-.-), encoded by AVIN_RS20455.
- ADP-L-glycero-D-manno-heptose + heptosyl-kdo2-lipidA <-> ADP + heptosyl-heptosyl-kdo2-lipidA in the cytosol. heptosyltransferase II (LPS core synthesis) (EC 2.-.-.-), encoded by AVIN_RS20460.
Subsystem: Lipid A-core biosynthesis (E. coli K-12)

- H2O [cytosol] -> H2O [extracellular space]. H2Ot5, no gene assigned.
- L-Lysine [cytosol] + H+ [extracellular space] <-> L-Lysine [extracellular space] + H+ [cytosol]. L-lysine transport out via proton antiport reversible, encoded by AVIN_RS21220 and AVIN_RS12120.
Subsystem: Transport, Vacuolar

- S-Dihydroorotate + Menaquinone 8 -> Orotate + Menaquinol 8 in the cytosol. dihydroorotic acid (menaquinone-8) (EC 1.3.3.1), encoded by AVIN_RS08650.
Subsystem: Purine and Pyrimidine Biosynthesis

- H2O + D-fructose-1,6-bisphosphate -> Phosphate + D-fructose-6-phosphate in the cytosol. D-Fructose-1,6-bisphosphate 1-phosphohydrolase (EC 3.1.3.11), encoded by AVIN_RS20820.
- D-fructose-1,6-bisphosphate <-> Glycerone-phosphate + Glyceraldehyde3-phosphate in the cytosol. D-fructose-1,6-bisphosphate D-glyceraldehyde-3-phosphate-lyase (glycerone-phosphate-forming) (EC 4.1.2.13), encoded by AVIN_RS02615.
Subsystem: Methane metabolism

- L-Glutamate + L-3-Cyanoalanine <-> H2O + gamma-Glutamyl-beta-cyanoalanine in the cytosol. (5-Glutamyl)-peptide:amino-acid 5-glutamyltransferase (EC 2.3.2.2), encoded by AVIN_RS01675.
Subsystem: Cyanoamino acid metabolism

- Glycerol [cytosol] <-> Glycerol [extracellular space]. glycerol transport in/out via diffusion reversible, encoded by AVIN_RS20850.
Subsystem: glycerol degradation I

- NADH + FMN + 2 H+ -> NAD + FMNH2 in the cytosol. FMNH2:NAD+ oxidoreductase (EC 1.5.1.-, 1.5.1.29, 1.5.1.39), encoded by AVIN_RS13950.
Subsystem: Butirosin and neomycin biosynthesis

- Glycerol-3-phosphate + strcoa -> CoA + 1-octadecanoyl-sn-glycerol 3-phosphate in the cytosol. acyl-CoA:sn-glycerol-3-phosphate 1-O-acyltransferase (EC 2.3.1.15), encoded by AVIN_RS06810 and AVIN_RS21445.
Subsystem: superpathway of phospholipid biosynthesis I (bacteria)

- ATP + NH3 + Undecaprenyl-diphospho-N-acetylmuramoyl-(N-acetylglucosamine)-L-alanyl-D-glutamyl-L-lysyl-D-alanyl-D-alanine -> ADP + Phosphate + H+ + Undecaprenyl-diphospho-N-acetylmuramoyl-(N-acetylglucosamine)-L-alanyl-D-glutaminyl-L-lysyl-D-alanyl-D-alanine in the cytosol. Undecaprenyl-diphospho-N-acetylmuramoyl-(N-acetylglucosamine)- (EC 6.3.1.2), encoded by AVIN_RS20920.
Subsystem: Peptidoglycan Metabolism

- H2O + Benzamide -> NH3 + Benzoate in the cytosol. Acylamide aminohydrolase (EC 3.5.1.4), encoded by AVIN_RS18305.
- H2O + 4-Nitrophenyl phosphate -> Phosphate + PNP in the cytosol. 4-Nitrophenyl phosphate phosphohydrolase (EC 3.1.3.1, 3.1.3.2, 3.1.3.41), encoded by AVIN_RS15365 and AVIN_RS15320 and AVIN_RS20840 and AVIN_RS06280.
Subsystem: Aminobenzoate degradation

- D-Glucose [extracellular space] + H+ [extracellular space] <-> D-Glucose [cytosol] + H+ [cytosol]. D-glucose transport in via proton symport, encoded by AVIN_RS07595 and AVIN_RS01975.
Subsystem: 1,3-propanediol biosynthesis (engineered)

- NAD + BDOH <-> NADH + H+ + ACTN in the cytosol. (R,R)-Butane-2,3-diol:NAD+ oxidoreductase (EC 1.1.1.4), encoded by AVIN_RS19030.
- ATP + CoA + Acetoacetate -> PPi + AMP + H+ + Acetoacetyl-CoA in the cytosol. Acetoacetate:CoA ligase (AMP-forming) (EC 6.2.1.16), encoded by AVIN_RS08505 and AVIN_RS11750 and AVIN_RS19855 and AVIN_RS10180 and AVIN_RS19170 and AVIN_RS13765 and AVIN_RS07975 and AVIN_RS11720.
Subsystem: Butanoate metabolism

- NADP + GLCN <-> NADPH + H+ + 5-Dehydrogluconate in the cytosol. D-Gluconate:NADP+ 5-oxidoreductase (EC 1.1.1.69), encoded by AVIN_RS21345 and AVIN_RS21320.
Subsystem: L-idonate degradation

- 2 H+ + 2 O2- -> O2 + H2O2 in the cytosol. Superoxide:superoxide oxidoreductase (EC 1.15.1.1), encoded by AVIN_RS17235 or AVIN_RS13905.
Subsystem: superoxide radicals degradation

- H2O + GTP -> Formate + H+ + 7,8-Dihydroneopterin 3'-triphosphate in the cytosol. GTP 7,8-8,9-dihydrolase (EC 3.5.4.16), encoded by AVIN_RS10830 or AVIN_RS13330.
- 1-4-Dihydroxy-2-naphthoate + Farnesylfarnesylgeraniol -> CO2 + PPi + 2-Demethylmenaquinol 8 in the cytosol. 1,4-dihydroxy-2-naphthoate octaprenyltransferase (EC 2.5.1.74), no gene assigned.
Subsystem: superpathway of chorismate metabolism

- L-Malate + Ubiquinone-8 -> Oxaloacetate + Ubiquinol-8 in the cytosol. FAD-dependent malate dehydrogenase (EC 1.1.5.4, 1.1.99.16), encoded by AVIN_RS01940 and AVIN_RS18825.
Subsystem: TCA cycle VII (acetate-producers)

- NADH [cytosol] + 4.5 H+ [cytosol] + Ubiquinone-8 [cytosol] <-> NAD [cytosol] + 3.5 H+ [extracellular space] + Ubiquinol-8 [cytosol]. NADH dehydrogenase (ubiquinone-8 & 3.5 protons) (EC 1.6.5.3), encoded by AVIN_RS13020 and AVIN_RS12995 and AVIN_RS12990 and AVIN_RS12985 and AVIN_RS13030 and AVIN_RS08210 and AVIN_RS13025 and AVIN_RS13035 and AVIN_RS13000 and AVIN_RS13040 and AVIN_RS13045 and AVIN_RS13015 and AVIN_RS13005 and AVIN_RS13010.
Subsystem: Oxidoreduction of electron transfer metabolites

- Isopentenyldiphosphate + Farnesyldiphosphate -> PPi + H+ + trans,trans,cis-Geranylgeranyl diphosphate in the cytosol. Farnesyl diphosphate:Isopentenyl diphosphate farnesyl cistransferase (EC 2.5.1.-), encoded by AVIN_RS17750.
Subsystem: rubber biosynthesis

- H2O + FAD + H+ + D-Alanine <-> NH3 + Pyruvate + FADH2 in the cytosol. D-Amino acid dehydrogenase (EC 1.4.99.1), encoded by AVIN_RS21945.
Subsystem: Alanine and Aspartate Metabolism

- ADP [cytosol] + Phosphate [cytosol] + 4 H+ [extracellular space] <-> H2O [cytosol] + ATP [cytosol] + 3 H+ [cytosol]. F(1)-ATPase (EC 3.6.3.14, 7.1.2.2), encoded by AVIN_RS23825 and AVIN_RS23830 and AVIN_RS23840 and AVIN_RS23820 and AVIN_RS23835 and AVIN_RS09025 and AVIN_RS09060.
Subsystem: ATP biosynthesis

- S-Adenosyl-L-methionine + UroporphyrinogenIII <-> S-Adenosyl-homocysteine + H+ + Precorrin 1 in the cytosol. S-adenosyl-L-methionine:uroporphyrinogen-III C-methyltransferase (EC 2.1.1.107), encoded by AVIN_RS12860 and AVIN_RS10650.
- S-Adenosyl-L-methionine + Precorrin 1 <-> S-Adenosyl-homocysteine + Precorrin 2 in the cytosol. S-adenosyl-L-methionine:precorrin-1 C-methyltransferase (EC 2.1.1.107), encoded by AVIN_RS12860 and AVIN_RS10650.
Subsystem: adenosylcobalamin biosynthesis II (aerobic)

- L-Alanine <-> D-Alanine in the cytosol. alanine racemase (EC 5.1.1.1), encoded by AVIN_RS21935.
- ATP + 2 D-Alanine -> ADP + Phosphate + H+ + Ala-Ala in the cytosol. D-AlanineD-Alanine ligase (ADP-forming) (EC 6.3.2.4), no gene assigned.
Subsystem: D-Alanine metabolism

- D-Lactate + Ubiquinone-8 -> Pyruvate + Ubiquinol-8 in the cytosol. D-lactate dehydrogenase (EC 1.1.-.-, 1.1.2.4, 1.1.5.-), encoded by AVIN_RS03285.
Subsystem: superpathway of methylglyoxal degradation

- NADH + H+ + Ubiquinone-8 -> NAD + Ubiquinol-8 in the cytosol. dihydronicotinamide adenine dinucleotide-coenzyme Q reductase (EC 1.6.5.2, 1.6.5.3, 1.6.5.9), encoded by AVIN_RS05450.
- Succinate + Ubiquinone-8 <-> Fumarate + Ubiquinol-8 in the cytosol. fumarate reductase complex (i.e. FRD, involved in anaerobic respiration, repressed in aerobic respiration) (EC 1.3.5.1, 1.3.99.1), encoded by (AVIN_RS10045 and AVIN_RS13590) or (AVIN_RS13595 and AVIN_RS13600 and AVIN_RS09780) or (AVIN_RS10045 and AVIN_RS13585 and AVIN_RS13590).
Subsystem: aerobic respiration I (cytochrome c)

- NAD + CoA + ACTN <-> NADH + Acetyl-CoA + H+ + Acetaldehyde in the cytosol. acetyl-CoA:acetoin O-acetyltransferase (EC 2.3.1.190), encoded by AVIN_RS21095 and AVIN_RS19025 and AVIN_RS19015 and AVIN_RS19020.
Subsystem: acetoin degradation

- H2O + ATP + Selenide <-> Phosphate + AMP + 2 H+ + Selenophosphate in the cytosol. ATP:selenide, water phosphotransferase (EC 2.7.9.3), encoded by AVIN_RS04625.
Subsystem: Selenocompound metabolism

- ATP + CoA + ocdca -> PPi + AMP + H+ + strcoa in the cytosol. acyl-coenzyme A ligase (EC 6.2.1.3), encoded by AVIN_RS08505 and AVIN_RS11750 and AVIN_RS19855 and AVIN_RS10180 and AVIN_RS19170 and AVIN_RS13765 and AVIN_RS07975 and AVIN_RS11720.
- ATP + CoA + Myristic acid -> PPi + AMP + H+ + Myristoyl-CoA in the cytosol. acyl-coenzyme A ligase (EC 6.2.1.3), encoded by AVIN_RS08505 and AVIN_RS11750 and AVIN_RS19855 and AVIN_RS10180 and AVIN_RS19170 and AVIN_RS13765 and AVIN_RS07975 and AVIN_RS11720.
Subsystem: long-chain fatty acid activation

- Succinate + H+ + Cystathionine <-> L-Cysteine + O-Succinyl-L-homoserine in the cytosol. O-Succinyl-L-homoserine succinate-lyase (adding cysteine) (EC 2.5.1.48), encoded by AVIN_RS19985.
Subsystem: Methionine and cysteine metabolism

- NAD + 3-Hydroxyisobutyrate <-> NADH + H+ + 3-Oxo-2-methylpropanoate in the cytosol. 3-Hydroxy-2-methylpropanoate:NAD+ oxidoreductase (EC 1.1.1.31), encoded by (AVIN_RS04855 and AVIN_RS15400) or (AVIN_RS06590 and AVIN_RS07965 and AVIN_RS07535 and AVIN_RS15355 and AVIN_RS23565 and AVIN_RS03430).
Subsystem: Valine, leucine, and isoleucine metabolism

- Fumarate + FADH2 -> FAD + Succinate + H+ in the cytosol. Succinate:(acceptor) oxidoreductase (EC 1.3.99.1), encoded by AVIN_RS13600 or AVIN_RS13595 or (AVIN_RS10045 and AVIN_RS13585 and AVIN_RS13590) or AVIN_RS09780.
Subsystem: Carbon fixation pathways in prokaryotes

- NAD + CoA + 2-Oxoglutarate <-> NADH + CO2 + Succinyl-CoA in the cytosol. 2-Oxoglutarate dehydrogenase complex (EC 1.2.1.M9, 1.2.4.2, 1.8.1.4), encoded by AVIN_RS13580 or AVIN_RS13570 or AVIN_RS13575.
Subsystem: superpathway of cytosolic glycolysis (plants), pyruvate dehydrogenase and TCA cycle

- H+ [extracellular space] + K+ [cytosol] <-> H+ [cytosol] + K+ [extracellular space]. potassium transport out via proton antiport (EC 2.A.37.-.-), encoded by AVIN_RS07120 or AVIN_RS00120.
Subsystem: Channel-type facilitator

- H2O + Acrylamide -> NH3 + Acrylate in the cytosol. AMID5 (EC 3.5.1.4), encoded by AVIN_RS18305.
Subsystem: Styrene degradation

- UDP-glucose + D-glucose-6-phosphate <-> UDP + Trehalose 6-phosphate in the cytosol. UDPglucose:D-glucose-6-phosphate 1-alpha-D-glucosyltransferase (EC 2.4.1.15), encoded by AVIN_RS15770 and AVIN_RS19285.
Subsystem: trehalose biosynthesis I

- H2O + DKDI -> H+ + DKH in the cytosol. rxn03931 (EC 3.7.1.-), encoded by AVIN_RS22900.
Subsystem: Inositol Metabolism

- AMP + Triphosphate <-> ADP + PPi in the cytosol. adenylate kinase (Inorganic triphosphate), encoded by AVIN_RS17910.
Subsystem: Nucleotide Metabolism

- S-Dihydroorotate + Ubiquinone-8 -> Orotate + Ubiquinol-8 in the cytosol. (S)-dihydroorotate:quinone oxidoreductase (EC 1.3.3.1, 1.3.5.2), encoded by AVIN_RS08650.
Subsystem: superpathway of histidine, purine, and pyrimidine biosynthesis

- K+ [extracellular space] <-> K+ [cytosol]. Potassium uptake (EC 1.A.1.-.-), encoded by AVIN_RS20560.
Subsystem: Transport, Outer Membrane Porin

- H2O + Indole-3-acetamide -> NH3 + Indoleacetate in the cytosol. Indole-3-acetamide amidohydrolase (EC 3.5.1.4), encoded by AVIN_RS18305.
Subsystem: Tryptophan metabolism

- NADP + H+ + Reducedferredoxin <-> NADPH + Oxidizedferredoxin in the cytosol. Ferredoxin:NADP+ oxidoreductase (EC 1.18.1.2), encoded by AVIN_RS03605 and AVIN_RS17515.
Subsystem: Respiration

- ATP + Formate + GAR -> ADP + Phosphate + H+ + N-Formyl-GAR in the cytosol. glycinamide ribonucleotide transformylase (EC 2.1.2.-), encoded by AVIN_RS18060.
Subsystem: superpathway of purine nucleotides de novo biosynthesis II

- NADP + D-glucose-6-phosphate <-> NADPH + H+ + 6-phospho-D-glucono-1-5-lactone in the cytosol. D-glucose-6-phosphate:NADP+ 1-oxidoreductase (EC 1.1.1.363, 1.1.1.49), encoded by AVIN_RS12450 and AVIN_RS01015 and AVIN_RS07645 and AVIN_RS08090.
Subsystem: pentose phosphate pathway (oxidative branch) I

- ATP + CoA + Propionate <-> PPi + AMP + H+ + Propionyl-CoA in the cytosol. Propanoate:CoA ligase (AMP-forming) (EC 6.2.1.1, 6.2.1.17), encoded by AVIN_RS04835.
Subsystem: beta-alanine biosynthesis II

- ATP + CoA + octadecenoate -> PPi + AMP + Octadecenoyl-CoA in the cytosol. fatty-acid--CoA ligase (octadecenoate), encoded by AVIN_RS08505 and AVIN_RS11750 and AVIN_RS10180 and AVIN_RS19855 and AVIN_RS13765 and AVIN_RS19170 and AVIN_RS07975 and AVIN_RS11720.
Subsystem: Fatty acid activation

- 15 NADPH + Acetyl-CoA + 22 H+ + 8 Malonyl-CoA -> 7 H2O + 15 NADP + 9 CoA + 8 CO2 + octadecenoate in the cytosol. b-ketoacyl synthetase (n-C18:1), no gene assigned.
Subsystem: Fatty acid synthesis

- Pyruvate + L-Aspartate4-semialdehyde -> 2 H2O + H+ + Dihydrodipicolinate in the cytosol. L-Aspartate-4-semialdehyde hydro-lyase (adding pyruvate and cyclizing) (EC 4.2.1.52), no gene assigned.
Subsystem: L-lysine biosynthesis I

- Isopentenyldiphosphate + all-trans-Hexaprenyl diphosphate -> PPi + H+ + all-trans-Heptaprenyl diphosphate in the cytosol. trans-hexaprenyltranstransferase (EC 2.5.1.-, 2.5.1.30), no gene assigned.
Subsystem: Teichoic acid biosynthesis

- 12 NADPH + Acetyl-CoA + 17 H+ + 6 Malonyl-CoA -> 5 H2O + 12 NADP + 7 CoA + 6 CO2 + Myristic acid in the cytosol. b-ketoacyl synthetase (n-C14:0), no gene assigned.
Subsystem: Lipids

- NADPH + NH3 + 2 H+ + tetrahydrodipicolinate -> NADP + meso-2,6-Diaminopimelate in the cytosol. diaminopimelate dehydrogenase, no gene assigned.
Subsystem: Threonine and Lysine Metabolism